Cardiolipin Biosynthesis CL(20:2(11Z,14Z)/18:2(9Z,12Z)/18:4(6Z,9Z,12Z,15Z)/20:2(11Z,14Z)) (SMP0242566)

Organism: Homo sapiens
Category: Metabolite Pathway / Metabolic

Summary:
Cardiolipin (CL) is an important component of the inner mitochondrial membrane where it constitutes about 20% of the total lipid composition. It is essential for the optimal function of numerous enzymes that are involved in mitochondrial energy metabolism (Wikipedia). Cardiolipin biosynthesis occurs mainly in the mitochondria, but there also exists an alternative synthesis route for CDP-diacylglycerol that takes place in the endoplasmic reticulum. This second route may supplement this pathway. All membrane-localized enzymes are coloured dark green in the image. First, dihydroxyacetone phosphate (or glycerone phosphate) from glycolysis is used by the cytosolic enzyme glycerol-3-phosphate dehydrogenase [NAD(+)] to synthesize sn-glycerol 3-phosphate. Second, the mitochondrial outer membrane enzyme glycerol-3-phosphate acyltransferase esterifies an acyl-group to the sn-1 position of sn-glycerol 3-phosphate to form 1-acyl-sn-glycerol 3-phosphate (lysophosphatidic acid or LPA). Third, the enzyme 1-acyl-sn-glycerol-3-phosphate acyltransferase converts LPA into phosphatidic acid (PA or 1,2-diacyl-sn-glycerol 3-phosphate) by esterifying an acyl-group to the sn-2 position of the glycerol backbone. PA is then transferred to the inner mitochondrial membrane to continue cardiolipin synthesis. Fourth, magnesium-dependent phosphatidate cytidylyltransferase catalyzes the conversion of PA into CDP-diacylglycerol. Fifth, CDP-diacylglycerol--glycerol-3-phosphate 3-phosphatidyltransferase synthesizes phosphatidylglycerophosphate (PGP). Sixth, phosphatidylglycerophosphatase and protein-tyrosine phosphatase dephosphorylates PGP to form phosphatidylglycerol (PG). Last, cardiolipin synthase catalyzes the synthesis of cardiolipin by transferring a phosphatidyl group from a second CDP-diacylglycerol to PG. It requires a divalent metal cation cofactor.

Reactions among these elements:
1. Dihydroxyacetone phosphate + NADH => Glycerol 3-phosphate + NAD; catalysed by Glycerol-3-phosphate dehydrogenase [NAD(+)], cytoplasmic (GPD1)
2. Eicosadienoyl-CoA + Glycerol 3-phosphate => Coenzyme A + LysoPA(20:2(11Z,14Z)/0:0); catalysed by Glycerol-3-phosphate acyltransferase (GPAM)
3. LysoPA(20:2(11Z,14Z)/0:0) + Linoleoyl-CoA => PA(20:2(11Z,14Z)/18:2(9Z,12Z)) + Coenzyme A; catalysed by 1-Acyl-sn-glycerol-3-phosphate acyltransferase epsilon (AGPAT5)
4. Cytidine triphosphate + PA(20:2(11Z,14Z)/18:2(9Z,12Z)) => Pyrophosphate + CDP-DG(20:2(11Z,14Z)/18:2(9Z,12Z)); catalysed by Phosphatidate cytidylyltransferase 2 (CDS2)
5. CDP-DG(20:2(11Z,14Z)/18:2(9Z,12Z)) + Glycerol 3-phosphate => PGP(20:2(11Z,14Z)/18:2(9Z,12Z)) + Cytidine monophosphate; catalysed by CDP-diacylglycerol--glycerol-3-phosphate 3-phosphatidyltransferase, mitochondrial (PGS1)

Proteins:
Glycerol-3-phosphate dehydrogenase [NAD(+)], cytoplasmic (GPD1, P21695); 1-Acyl-sn-glycerol-3-phosphate acyltransferase epsilon (AGPAT5, Q9NUQ2); Phosphatidate cytidylyltransferase 2 (CDS2, O95674); CDP-diacylglycerol--glycerol-3-phosphate 3-phosphatidyltransferase, mitochondrial (PGS1, Q32NB8); Phosphatidylglycerophosphatase and protein-tyrosine phosphatase 1 (PTPMT1, Q8WUK0); Cardiolipin synthase (CRLS1, Q9UJA2); Glycerol-3-phosphate acyltransferase

Genes in the diagram:
GPAM

Metabolites:
CDP-DG(20:2(11Z,14Z)/18:2(9Z,12Z)); Coenzyme A; Cytidine monophosphate; Cytidine triphosphate; Dihydroxyacetone phosphate; Eicosadienoyl-CoA; Glycerol 3-phosphate; Hydrogen Ion; Linoleoyl-CoA; LysoPA(20:2(11Z,14Z)/0:0); NAD; NADH; PA(20:2(11Z,14Z)/18:2(9Z,12Z)); PG(16:0/16:0); PGP(20:2(11Z,14Z)/18:2(9Z,12Z)); Phosphate; Pyrophosphate; Water

References:
PMID 16678169, PMID 21173190, PMID 22409430, PMID 18238778, PMID 16460752, PMID 24549054, PMID 7772607, PMID 14702039, PMID 17974005